One subsystem of blankName (saracardoso/Metabolic_Models), a genome-scale metabolic model of Homo sapiens: 4034 reactions and 586 genes (part 13 of 21).

2366. MAR07434
   UDP-N-acetylglucosamine [cytosol] + UMP [Golgi apparatus] <=> UDP-N-acetylglucosamine [Golgi apparatus] + UMP [cytosol]
   Genes: SLC35D2 or SLC35D2-HSD17B3

2367. MAR04879
   UDP-glucose [cytosol] + UMP [endoplasmic reticulum] <=> UDP-glucose [endoplasmic reticulum] + UMP [cytosol]
   Evidence: PMID 9759482

2368. MAR04880
   UDP-glucuronate [cytosol] + UMP [endoplasmic reticulum] <=> UDP-glucuronate [endoplasmic reticulum] + UMP [cytosol]
   Genes: SLC35D1
   Evidence: PMID 9759482

2369. MAR08859
   UMP [cytosol] => UMP [endoplasmic reticulum] Closed in the default model.

2370. MAR04881
   UDP-N-acetylglucosamine [cytosol] + UMP [endoplasmic reticulum] => UDP-N-acetylglucosamine [endoplasmic reticulum] + UMP [cytosol]
   Genes: SLC35D2 or SLC35D2-HSD17B3
   Evidence: PMID 12759756, 17466261, 9759482

2371. MAR06385
   UDP-galactose [cytosol] + UMP [endoplasmic reticulum] => UDP-galactose [endoplasmic reticulum] + UMP [cytosol]
   Genes: SLC35A2
   Evidence: PMID 12759756

2372. MAR04892
   H2O [cytosol] <=> H2O [Golgi apparatus]

2373. MAR04955
   disialyl-T antigen [Golgi apparatus] => disialyl-T antigen [cytosol] Closed in the default model.

2374. MAR07173
   disialyl-T antigen [cytosol] => disialyl-T antigen [extracellular] Closed in the default model.

2375. MAR07201
   Xyl-L-Ser-[protein] [endoplasmic reticulum] => Xyl-L-Ser-[protein] [Golgi apparatus]

2376. MAR07431
   [protein]-L-serine [cytosol] => [protein]-L-serine [Golgi apparatus] Closed in the default model.

2377. MAR07437
   sialyl-Tn antigen [Golgi apparatus] => sialyl-Tn antigen [cytosol] Closed in the default model.

2378. MAR07184
   sialyl-Tn antigen [cytosol] => sialyl-Tn antigen [extracellular] Closed in the default model.

2379. MAR07693
   CMP [Golgi apparatus] + CMP-N-acetylneuraminate [cytosol] <=> CMP [cytosol] + CMP-N-acetylneuraminate [Golgi apparatus]
   Genes: SLC35A1

2380. MAR07740
   PAPS [cytosol] <=> PAPS [Golgi apparatus]
   Genes: SLC35B2

2381. MAR07743
   GDP [cytosol] + H+ [cytosol] <=> GDP [Golgi apparatus] + H+ [Golgi apparatus]
   Genes: KPNA6 or XPO7 or XPO6

2382. MAR07793
   H+ [cytosol] <=> H+ [Golgi apparatus]

2383. MAR08084
   cGMP [cytosol] => cGMP [Golgi apparatus] Closed in the default model.

2384. MAR08086
   cAMP [cytosol] => cAMP [Golgi apparatus] Closed in the default model.

2385. MAR08153
   gal-glcnac-gal-globoside [cytosol] => gal-glcnac-gal-globoside [Golgi apparatus] Closed in the default model.

2386. MAR08157
   sialyl(1,3)-sialyl(2,6)-galactosylgloboside [cytosol] => sialyl(1,3)-sialyl(2,6)-galactosylgloboside [Golgi apparatus] Closed in the default model.

2387. MAR08160
   sialyl(2,3)-sialyl(2,6)-galactosylgloboside [cytosol] => sialyl(2,3)-sialyl(2,6)-galactosylgloboside [Golgi apparatus] Closed in the default model.

2388. MAR08163
   disialylgalactosylgloboside [cytosol] <=> disialylgalactosylgloboside [Golgi apparatus]

2389. MAR08195
   beta-GalNAc-globoside [cytosol] => beta-GalNAc-globoside [Golgi apparatus] Closed in the default model.

2390. MAR08199
   alpha-GalNAc-globoside [cytosol] <=> alpha-GalNAc-globoside [Golgi apparatus]

2391. MAR08205
   D-galactosyl-N-acylsphingosine [cytosol] <=> D-galactosyl-N-acylsphingosine [Golgi apparatus]

2392. MAR08207
   sulfatide galactocerebroside [cytosol] <=> sulfatide galactocerebroside [Golgi apparatus]

2393. MAR08213
   digalactosylceramidesulfate [cytosol] => digalactosylceramidesulfate [Golgi apparatus] Closed in the default model.

2394. MAR08215
   digalactosylceramide [cytosol] => digalactosylceramide [Golgi apparatus] Closed in the default model.

2395. MAR08222
   fucosyl-galactosylgloboside [cytosol] => fucosyl-galactosylgloboside [Golgi apparatus] Closed in the default model.

2396. MAR08230
   9-O-acetylated-GD3 [cytosol] => 9-O-acetylated-GD3 [Golgi apparatus] Closed in the default model.

2397. MAR08232
   9-O-acetylated-GT3 [cytosol] => 9-O-acetylated-GT3 [Golgi apparatus] Closed in the default model.

2398. MAR08241
   SM pool [cytosol] <=> SM pool [Golgi apparatus]

2399. Vesicle Transport of Sphingomyelin from Golgi to Extracellular
   SM pool [Golgi apparatus] => SM pool [extracellular] Closed in the default model.

2400. Endocytosis of Sphingomyelin
   ATP [lysosome] + H2O [lysosome] + SM pool [extracellular] => ADP [lysosome] + H+ [lysosome] + Pi [lysosome] + SM pool [lysosome] Closed in the default model.

2401. MAR08252
   galgalgalthcrm heparan sulfate [cytosol] => galgalgalthcrm heparan sulfate [Golgi apparatus] Closed in the default model.

2402. MAR08265
   fucacgalfucgalacglcgalgluside heparan sulfate [cytosol] => fucacgalfucgalacglcgalgluside heparan sulfate [Golgi apparatus] Closed in the default model.

2403. MAR08269
   fucgalfucgalacglcgalgluside heparan sulfate [cytosol] => fucgalfucgalacglcgalgluside heparan sulfate [Golgi apparatus] Closed in the default model.

2404. MAR08272
   glycolipid [cytosol] => glycolipid [Golgi apparatus] Closed in the default model.

2405. MAR08282
   galfuc12gal14acglcgalgluside heparan sulfate [cytosol] => galfuc12gal14acglcgalgluside heparan sulfate [Golgi apparatus] Closed in the default model.

2406. MAR08289
   type III A glycolipid [cytosol] => type III A glycolipid [Golgi apparatus] Closed in the default model.

2407. MAR08296
   type IIIAb [cytosol] => type IIIAb [Golgi apparatus] Closed in the default model.

2408. MAR08299
   galfucgalacglcgal14acglcgalgluside heparan sulfate [cytosol] => galfucgalacglcgal14acglcgalgluside heparan sulfate [Golgi apparatus] Closed in the default model.

2409. Blood Group Intracellular Transport, EC 3.2.1.23
   galfucgalacglcgal14acglcgalgluside heparan sulfate [Golgi apparatus] => G00083 [cytosol] Closed in the default model.

2410. MAR09646
   G00083 [cytosol] => G00083 [extracellular] Closed in the default model.

2411. MAR08303
   galgalfucfucgalacglcgalacglcgal14acglcgalgluside heparan sulfate [cytosol] => galgalfucfucgalacglcgalacglcgal14acglcgalgluside heparan sulfate [Golgi apparatus] Closed in the default model.

2412. MAR08310
   fucfucfucgalacglc13galacglcgal14acglcgalgluside heparan sulfate [cytosol] <=> fucfucfucgalacglc13galacglcgal14acglcgalgluside heparan sulfate [Golgi apparatus]

2413. MAR08312
   fucfuc132galacglcgal14acglcgalgluside heparan sulfate [cytosol] => fucfuc132galacglcgal14acglcgalgluside heparan sulfate [Golgi apparatus] Closed in the default model.

2414. MAR08314
   fucfucfucgalacglcgal14acglcgalgluside heparan sulfate [cytosol] => fucfucfucgalacglcgal14acglcgalgluside heparan sulfate [Golgi apparatus] Closed in the default model.

2415. MAR08320
   IV3Neu5Ac,III4Fuc-Lc4Cer [cytosol] => IV3Neu5Ac,III4Fuc-Lc4Cer [Golgi apparatus] Closed in the default model.

2416. MAR08323
   lacto-N-fucopentaosyl-III-ceramide [cytosol] => lacto-N-fucopentaosyl-III-ceramide [Golgi apparatus] Closed in the default model.

2417. MAR08328
   3,8-LD1 [cytosol] => 3,8-LD1 [Golgi apparatus] Closed in the default model.

2418. MAR08335
   III3Fuc-nLc6Cer [cytosol] => III3Fuc-nLc6Cer [Golgi apparatus] Closed in the default model.

2419. MAR08338
   VI3NeuAc-nLc6Cer [cytosol] => VI3NeuAc-nLc6Cer [Golgi apparatus] Closed in the default model.

2420. MAR08793
   PAP [Golgi apparatus] => PAP [cytosol]

2421. MAR08834
   Pi [Golgi apparatus] => Pi [cytosol]

2422. MAR08874
   IV3NeuAc,III3Fuc-nLc4Cer [cytosol] => IV3NeuAc,III3Fuc-nLc4Cer [Golgi apparatus] Closed in the default model.

2423. MAR08880
   GD1beta [cytosol] => GD1beta [Golgi apparatus] Closed in the default model.

2424. MAR08882
   GD1c [cytosol] <=> GD1c [Golgi apparatus]

2425. MAR08895
   GP1calpha [cytosol] <=> GP1calpha [Golgi apparatus]

2426. MAR08897
   GP1c [cytosol] => GP1c [Golgi apparatus] Closed in the default model.

2427. MAR08900
   GQ1balpha [cytosol] <=> GQ1balpha [Golgi apparatus]

2428. MAR08902
   GQ1b [cytosol] => GQ1b [Golgi apparatus] Closed in the default model.

2429. MAR08904
   GT1a [cytosol] => GT1a [Golgi apparatus] Closed in the default model.

2430. MAR08920
   mannose [Golgi apparatus] => mannose [cytosol]

2431. MAR09665
   AMP [Golgi apparatus] => AMP [cytosol] Closed in the default model.

2432. MAR09666
   phosphatidate-LD-PC pool [Golgi apparatus] => phosphatidate-LD-PC pool [cytosol] Closed in the default model.

2433. phosphatidate-LD-PC pool transport(Cytosol to Mitochondria)
   phosphatidate-LD-PC pool [cytosol] => phosphatidate-LD-PC pool [mitochondria] Closed in the default model.

2434. MAR09667
   n5m2masn [Golgi apparatus] <=> n5m2masn [cytosol]

2435. MAR09648
   n5m2masn [cytosol] <=> n5m2masn [extracellular]

2436. MAR09668
   glcnac-alpha-1,4-core 2 [Golgi apparatus] => glcnac-alpha-1,4-core 2 [cytosol] Closed in the default model.

2437. MAR09655
   glcnac-alpha-1,4-core 2 [cytosol] => glcnac-alpha-1,4-core 2 [extracellular] Closed in the default model.

2438. MAR09669
   core 5 [Golgi apparatus] => core 5 [cytosol] Closed in the default model.

2439. MAR09660
   core 5 [cytosol] => core 5 [extracellular] Closed in the default model.

2440. MAR09670
   core 7 [Golgi apparatus] => core 7 [cytosol] Closed in the default model.

2441. MAR09661
   core 7 [cytosol] => core 7 [extracellular] Closed in the default model.

2442. MAR09671
   core 8 [Golgi apparatus] => core 8 [cytosol] Closed in the default model.

2443. MAR09662
   core 8 [cytosol] => core 8 [extracellular] Closed in the default model.

2444. MAR07182
   G00032 [Golgi apparatus] => G00032 [extracellular]

2445. MAR07330
   G00022 [Golgi apparatus] => G00022 [extracellular]

2446. MAR07307
   (alpha-D-mannosyl)8-beta-D-mannosyl-diacetylchitobiosyl-L-asparagine (protein) [endoplasmic reticulum] => (alpha-D-mannosyl)8-beta-D-mannosyl-diacetylchitobiosyl-L-asparagine (protein) [Golgi apparatus] Closed in the default model.

2447. MAR01809
   5beta-cholestan-3alpha,7alpha,12alpha-triol [cytosol] => 5beta-cholestan-3alpha,7alpha,12alpha-triol [endoplasmic reticulum] Closed in the default model.

2448. MAR00730
   ceramide pool [cytosol] <=> ceramide pool [endoplasmic reticulum]
   Genes: VAPA or CERT1 or VAPB or CSNK1G2 or PPM1L or PRKD1
   Evidence: PMID 10856719

2449. MAR00768
   glucosylceramide pool [cytosol] => glucosylceramide pool [endoplasmic reticulum]
   Genes: CERT1
   Evidence: PMID 10856719

2450. MAR00771
   SM pool [cytosol] => SM pool [endoplasmic reticulum] Closed in the default model.

2451. MAR00966
   5(S)-HETE [cytosol] => 5(S)-HETE [endoplasmic reticulum] Closed in the default model.

2452. MAR01143
   5-oxo-6-trans-LTB4 [cytosol] <=> 5-oxo-6-trans-LTB4 [endoplasmic reticulum]

2453. MAR01189
   5-oxo-(6E)-12-epi-LTB4 [cytosol] <=> 5-oxo-(6E)-12-epi-LTB4 [endoplasmic reticulum]

2454. MAR01240
   10,11-dihydro-20-trihydroxy-LTB4 [endoplasmic reticulum] => 10,11-dihydro-20-trihydroxy-LTB4 [cytosol] Closed in the default model.

2455. MAR01252
   20-CoA-20-oxo-LTB4 [cytosol] => 20-CoA-20-oxo-LTB4 [endoplasmic reticulum] Closed in the default model.

2456. MAR01269
   10,11-dihydro-LTB4-CoA [cytosol] => 10,11-dihydro-LTB4-CoA [endoplasmic reticulum] Closed in the default model.

2457. MAR01392, EC 1.14.99.1
   2 H+ [cytosol] + prostaglandin G1 [cytosol] => H2O [endoplasmic reticulum] + prostaglandin H1 [cytosol]
   Genes: PTGS2 or PTGS1 Closed in the default model.

2458. MAR01937
   pregnenolone [cytosol] <=> pregnenolone [endoplasmic reticulum]

2459. MAR01998
   cortisol [cytosol] <=> cortisol [endoplasmic reticulum]

2460. MAR02039
   estrone [cytosol] <=> estrone [endoplasmic reticulum]

2461. MAR02066
   estrone-2,3-quinone [cytosol] => estrone-2,3-quinone [endoplasmic reticulum] Closed in the default model.

2462. MAR02081
   estrone-3,4-quinone [cytosol] => estrone-3,4-quinone [endoplasmic reticulum] Closed in the default model.

2463. MAR02092
   17beta-estradiol-3,4-quinone [cytosol] => 17beta-estradiol-3,4-quinone [endoplasmic reticulum] Closed in the default model.

2464. MAR02103
   17beta-estradiol-2,3-quinone [cytosol] => 17beta-estradiol-2,3-quinone [endoplasmic reticulum] Closed in the default model.

2465. MAR02554
   leukotriene B5 [cytosol] <=> leukotriene B5 [endoplasmic reticulum]

2466. MAR03953
   6-phospho-D-gluconate [cytosol] <=> 6-phospho-D-gluconate [endoplasmic reticulum]

2467. MAR04846
   AMP [cytosol] + ATP [endoplasmic reticulum] <=> AMP [endoplasmic reticulum] + ATP [cytosol]
   Evidence: PMID 14598172, 18406340, 9759482

2468. MAR04856
   glucose-6-phosphate [cytosol] <=> glucose-6-phosphate [endoplasmic reticulum]
   Genes: GPI or SLC37A4
   Evidence: PMID 11879177, 12062448

2469. MAR04876
   ribose-5-phosphate [cytosol] <=> ribose-5-phosphate [endoplasmic reticulum]

2470. MAR04877
   ribulose-5-phosphate [cytosol] => ribulose-5-phosphate [endoplasmic reticulum]
   Evidence: PMID 16756494 Closed in the default model.

2471. MAR04878
   UDP-glucose [cytosol] => UDP-glucose [endoplasmic reticulum]
   Evidence: PMID 7050120 Closed in the default model.

2472. MAR04883
   H2O [cytosol] => H2O [endoplasmic reticulum]
   Evidence: PMID 3888072, 4684694 Closed in the default model.

2473. MAR04894
   O2 [cytosol] <=> O2 [endoplasmic reticulum]

2474. MAR04906
   ADP [endoplasmic reticulum] + ATP [cytosol] => ADP [cytosol] + ATP [endoplasmic reticulum]
   Genes: NME1-NME2 or NME3 or NME4 or NME5 or NME7 or AK9 or NME6 or NME1 or NME2
   Evidence: PMID 1459, 18406340, 8132483, 14598172

2475. MAR04913
   CoA [cytosol] <=> CoA [endoplasmic reticulum]
   Evidence: PMID 14598172

2476. MAR04917
   CO2 [cytosol] <=> CO2 [endoplasmic reticulum]
   Evidence: PMID 3888072, 911815

2477. MAR04941
   CMP [cytosol] <=> CMP [endoplasmic reticulum]
   Evidence: PMID 7325681

2478. MAR05012
   N-acetyl-D-mannosamine [endoplasmic reticulum] => N-acetyl-D-mannosamine [extracellular] Closed in the default model.

2479. MAR05205
   apoA1 [cytosol] => apoA1 [endoplasmic reticulum]
   Evidence: PMID 12006608 Closed in the default model.

2480. MAR05245
   VLDL [endoplasmic reticulum] => VLDL [extracellular] Closed in the default model.

2481. MAR00006, EC 3.1.1.34, 3.1.1.23
   VLDL => 10385 TAG-VLDL pool + VLDL remnant  (extracellular)
   Genes: MGLL or ABHD12 or SDC1 or HSPG2 or ABHD6 or LPL or GPIHBP1 Closed in the default model.

2482. MAR00007, EC 3.1.1.34
   H2O + TAG-VLDL pool => 1,2-diacylglycerol-VLDL pool + fatty acid-VLDL pool  (extracellular)
   Genes: LPL Closed in the default model.

2483. MAR00008, EC 3.1.1.34
   1,2-diacylglycerol-VLDL pool + H2O => 1-acylglycerol-VLDL pool + fatty acid-VLDL pool  (extracellular)
   Genes: LPL Closed in the default model.

2484. MAR00009
   1-acylglycerol-VLDL pool [extracellular] => 1-acylglycerol-VLDL pool [cytosol] Closed in the default model.

2485. Triacylglycerol Transport, EC 3.1.6.2
   TAG-VLDL pool [extracellular] => TAG-VLDL pool [cytosol] Closed in the default model.

2486. Export of Triglyceride
   TAG-VLDL pool [cytosol] => TAG-VLDL pool [extracellular] Closed in the default model.

2487. TAG-VLDL pool transport (Cytosol to Endoplasmic reticulum)
   TAG-VLDL pool [cytosol] => TAG-VLDL pool [endoplasmic reticulum] Closed in the default model.

2488. MAR05241
   VLDL remnant [extracellular] => VLDL remnant [lysosome]
   Genes: LDLR

2489. MAR05342
   H+ [cytosol] + Pi [cytosol] => H+ [endoplasmic reticulum] + Pi [endoplasmic reticulum]
   Genes: SLC17A7 or SLC17A3
   Evidence: PMID 8691743 Closed in the default model.

2490. MAR05347
   PPi [cytosol] => PPi [endoplasmic reticulum]
   Evidence: PMID 3031070, 6253473 Closed in the default model.

2491. MAR05354
   CDP-choline [cytosol] => CDP-choline [endoplasmic reticulum] Closed in the default model.

2492. MAR06386
   glucose-6-phosphate [cytosol] + Pi [endoplasmic reticulum] => glucose-6-phosphate [endoplasmic reticulum] + Pi [cytosol]
   Genes: SLC37A4
   Evidence: PMID 12811562

2493. MAR06387
   Na+ [cytosol] + Pi [cytosol] => Na+ [endoplasmic reticulum] + Pi [endoplasmic reticulum]
   Evidence: PMID 17466261 Closed in the default model.

2494. MAR06388
   Pi [endoplasmic reticulum] + PPi [cytosol] => Pi [cytosol] + PPi [endoplasmic reticulum]
   Evidence: PMID 8691743 Closed in the default model.

2495. MAR06425
   alpha-tocotrienol [cytosol] => alpha-tocotrienol [endoplasmic reticulum] Closed in the default model.

2496. MAR06430
   13-carboxy-alpha-tocotrienol [endoplasmic reticulum] => 13-carboxy-alpha-tocotrienol [cytosol] Closed in the default model.

2497. MAR06431
   13-carboxy-alpha-tocotrienol [cytosol] => 13-carboxy-alpha-tocotrienol [mitochondria]

2498. MAR06445
   13-carboxy-gamma-tocotrienol [endoplasmic reticulum] => 13-carboxy-gamma-tocotrienol [cytosol] Closed in the default model.

2499. MAR06446
   13-carboxy-gamma-tocotrienol [cytosol] => 13-carboxy-gamma-tocotrienol [mitochondria]

2500. MAR06463
   gamma-tocopherol [cytosol] => gamma-tocopherol [endoplasmic reticulum] Closed in the default model.

2501. MAR06468
   13-carboxy-gamma-tocopherol [cytosol] => 13-carboxy-gamma-tocopherol [endoplasmic reticulum] Closed in the default model.

2502. MAR06475
   alpha-tocopherol [cytosol] => alpha-tocopherol [endoplasmic reticulum] Closed in the default model.

2503. MAR06480
   13-carboxy-alpha-tocopherol [endoplasmic reticulum] => 13-carboxy-alpha-tocopherol [cytosol] Closed in the default model.

2504. MAR06481
   13-carboxy-alpha-tocopherol [cytosol] => 13-carboxy-alpha-tocopherol [mitochondria]

2505. MAR07257
   dolichyl-phosphate [endoplasmic reticulum] => dolichyl-phosphate [cytosol]

2506. MAR07262
   dolichol [cytosol] => dolichol [endoplasmic reticulum] Closed in the default model.

2507. MAR07272
   dolichyl-phosphate-D-mannose [cytosol] => dolichyl-phosphate-D-mannose [endoplasmic reticulum]

2508. MAR07273
   G00006 [cytosol] => G00006 [endoplasmic reticulum]

2509. MAR07766
   SAM [cytosol] => SAM [endoplasmic reticulum] Closed in the default model.

2510. MAR07768
   SAH [cytosol] => SAH [endoplasmic reticulum] Closed in the default model.

2511. MAR07772
   NAD+ [endoplasmic reticulum] => NAD+ [cytosol] Closed in the default model.

2512. MAR07776
   NADH [cytosol] => NADH [endoplasmic reticulum] Closed in the default model.

2513. MAR07778
   NADP+ [endoplasmic reticulum] => NADP+ [cytosol]

2514. MAR07780
   NADPH [cytosol] => NADPH [endoplasmic reticulum]

2515. MAR07789
   FADH2 [cytosol] => FADH2 [endoplasmic reticulum]

2516. MAR07791
   FAD [endoplasmic reticulum] => FAD [cytosol]

2517. MAR07929
   11-deoxycortisol [cytosol] => 11-deoxycortisol [endoplasmic reticulum] Closed in the default model.

2518. MAR07933
   11-deoxycorticosterone [cytosol] => 11-deoxycorticosterone [endoplasmic reticulum] Closed in the default model.

2519. MAR07947
   pregnenolone sulfate [cytosol] => pregnenolone sulfate [endoplasmic reticulum] Closed in the default model.

2520. MAR07953
   dehydroepiandrosterone [cytosol] => dehydroepiandrosterone [endoplasmic reticulum] Closed in the default model.

2521. MAR07956
   testosterone [cytosol] => testosterone [endoplasmic reticulum] Closed in the default model.

2522. MAR07960
   6beta-hydroxytestosterone [cytosol] => 6beta-hydroxytestosterone [endoplasmic reticulum] Closed in the default model.

2523. MAR07963
   estrone-glucuronide [cytosol] => estrone-glucuronide [endoplasmic reticulum] Closed in the default model.

2524. MAR07966
   androsterone-glucuronide [cytosol] <=> androsterone-glucuronide [endoplasmic reticulum]

2525. MAR07969
   estradiol-17beta [cytosol] <=> estradiol-17beta [endoplasmic reticulum]

2526. MAR07981
   etiocholan-3alpha-ol-17-one 3-glucuronide [cytosol] <=> etiocholan-3alpha-ol-17-one 3-glucuronide [endoplasmic reticulum]

2527. MAR07983
   estriol [cytosol] <=> estriol [endoplasmic reticulum]

2528. MAR07985
   16-glucuronide-estriol [cytosol] => 16-glucuronide-estriol [endoplasmic reticulum] Closed in the default model.

2529. MAR07988
   5-alpha-dihydrotestosterone [cytosol] => 5-alpha-dihydrotestosterone [endoplasmic reticulum] Closed in the default model.

2530. MAR07989
   5alpha-dihydrotestosterone-glucuronide [cytosol] => 5alpha-dihydrotestosterone-glucuronide [endoplasmic reticulum] Closed in the default model.

2531. MAR08030
   N6,N6,N6-trimethyl-L-lysine [endoplasmic reticulum] => N6,N6,N6-trimethyl-L-lysine [cytosol]

2532. Transport of N6, N6, N6-Trimethyl-L-Lysine, Diffusion
   N6,N6,N6-trimethyl-L-lysine [cytosol] <=> N6,N6,N6-trimethyl-L-lysine [extracellular]

2533. MAR08058
   ebastine [cytosol] => ebastine [endoplasmic reticulum] Closed in the default model.

2534. MAR08060
   hydroxylated-ebastine [cytosol] => hydroxylated-ebastine [endoplasmic reticulum] Closed in the default model.

2535. MAR08234
   sphingosine-1-phosphate [cytosol] <=> sphingosine-1-phosphate [endoplasmic reticulum]

2536. MAR08236
   sphingosine [cytosol] <=> sphingosine [endoplasmic reticulum]

2537. MAR08239
   sphinganine-1-phosphate [cytosol] <=> sphinganine-1-phosphate [endoplasmic reticulum]

2538. MAR08347
   L-gulono-1,4-lactone [cytosol] => L-gulono-1,4-lactone [endoplasmic reticulum] Closed in the default model.

2539. MAR08350
   D-glucurono-6,3-lactone [cytosol] => D-glucurono-6,3-lactone [endoplasmic reticulum] Closed in the default model.

2540. MAR08351
   L-gulonate [endoplasmic reticulum] => L-gulonate [cytosol]

2541. MAR08358
   acetaldehyde [cytosol] <=> acetaldehyde [endoplasmic reticulum]

2542. MAR08382
   glucosaminyl-acylphosphatidylinositol [cytosol] => glucosaminyl-acylphosphatidylinositol [endoplasmic reticulum]

2543. MAR08594
   androsterone [cytosol] => androsterone [endoplasmic reticulum] Closed in the default model.

2544. MAR08715
   retinoyl-glucuronide [endoplasmic reticulum] => retinoyl-glucuronide [cytosol]

2545. MAR08714
   retinoyl-glucuronide [cytosol] => retinoyl-glucuronide [extracellular]

2546. MAR08716
   13-cis-retinoate [cytosol] => 13-cis-retinoate [endoplasmic reticulum]

2547. MAR08719
   13-cis-retinoyl-glucuronide [endoplasmic reticulum] => 13-cis-retinoyl-glucuronide [cytosol] Closed in the default model.

2548. MAR08718
   13-cis-retinoyl-glucuronide [cytosol] => 13-cis-retinoyl-glucuronide [extracellular]

2549. MAR08851
   testosterone glucuronide [cytosol] => testosterone glucuronide [endoplasmic reticulum] Closed in the default model.

2550. MAR08855
   thromboxane A2 [cytosol] => thromboxane A2 [endoplasmic reticulum] Closed in the default model.

2551. MAR08906
   4-hydroxy-17beta-estradiol [cytosol] => 4-hydroxy-17beta-estradiol [endoplasmic reticulum] Closed in the default model.

2552. MAR08919
   mannose [endoplasmic reticulum] => mannose [cytosol]

2553. MAR09625
   1,2-diacylglycerol-LD-PE pool [endoplasmic reticulum] => 1,2-diacylglycerol-LD-PE pool [cytosol]

2554. MAR09626
   sulfate [endoplasmic reticulum] => sulfate [cytosol] Closed in the default model.

2555. MAR09627
   LacCer pool [endoplasmic reticulum] <=> LacCer pool [cytosol]

2556. MAR09640
   LacCer pool [cytosol] <=> LacCer pool [extracellular]

2557. MAR08202
   LacCer pool [cytosol] <=> LacCer pool [lysosome]

2558. MAR08145
   LacCer pool [cytosol] <=> LacCer pool [Golgi apparatus]

2559. MAR09628
   GSSG [endoplasmic reticulum] <=> GSSG [cytosol]

2560. Oxidized Glutathione Irreversible Active Transport (Rbc)
   ATP [cytosol] + GSSG [cytosol] + H2O [cytosol] => ADP [cytosol] + GSSG [extracellular] + H+ [cytosol] + Pi [cytosol]
   Evidence: PMID 21749716

2561. MAR09629
   gpi_sig [endoplasmic reticulum] <=> gpi_sig [cytosol]

2562. MAR09635
   gpi_sig [cytosol] <=> gpi_sig [extracellular]

2563. MAR09630
   m3gacpail_prot heparan sulfate [endoplasmic reticulum] <=> m3gacpail_prot heparan sulfate [cytosol]

2564. MAR09658
   m3gacpail_prot heparan sulfate [cytosol] <=> m3gacpail_prot heparan sulfate [extracellular]

2565. MAR09631
   mem2emgacpail_prot heparan sulfate [endoplasmic reticulum] <=> mem2emgacpail_prot heparan sulfate [cytosol]

2566. MAR09663
   mem2emgacpail_prot heparan sulfate [cytosol] <=> mem2emgacpail_prot heparan sulfate [extracellular]

2567. MAR09632
   dem2emgacpail_prot heparan sulfate [endoplasmic reticulum] <=> dem2emgacpail_prot heparan sulfate [cytosol]

2568. MAR09654
   dem2emgacpail_prot heparan sulfate [cytosol] <=> dem2emgacpail_prot heparan sulfate [extracellular]

2569. MAR09633
   dgpi_prot heparan sulfate [endoplasmic reticulum] <=> dgpi_prot heparan sulfate [cytosol]

2570. MAR09653
   dgpi_prot heparan sulfate [cytosol] <=> dgpi_prot heparan sulfate [extracellular]

2571. MAR09634
   ethanolamine-phosphate [endoplasmic reticulum] => ethanolamine-phosphate [cytosol] Closed in the default model.

2572. Transport of Ethanolamine Phosphate
   ethanolamine-phosphate [extracellular] <=> ethanolamine-phosphate [cytosol]

2573. MAR09716
   deoxycholoyl-CoA [endoplasmic reticulum] <=> deoxycholoyl-CoA [cytosol]

2574. MAR09724
   phosphatidate-LD-PC pool [endoplasmic reticulum] => phosphatidate-LD-PC pool [cytosol] Closed in the default model.

2575. MAR09732
   glycophosphatidylinositol-(GPI)-anchored-protein-precursor [endoplasmic reticulum] <=> glycophosphatidylinositol-(GPI)-anchored-protein-precursor [cytosol]

2576. MAR09731
   glycophosphatidylinositol-(GPI)-anchored-protein-precursor [cytosol] <=> glycophosphatidylinositol-(GPI)-anchored-protein-precursor [extracellular]

2577. 10-Formyltetrahydrofolate Mitochondrial Transport via Diffusion
   10-formyl-THF [cytosol] => 10-formyl-THF [mitochondria]
   Evidence: PMID 11375437 Closed in the default model.

2578. 5-Hydroxy-L-Tryptophan Secretion via Secretory Vesicle (ATP Driven), EC 1.13.11.52
   5-hydroxy-L-tryptophan [cytosol] + ATP [cytosol] + H2O [cytosol] => 5-hydroxy-L-tryptophan [extracellular] + ADP [cytosol] + H+ [cytosol] + Pi [cytosol]
   Genes: SLC18A1 or SLC18A2
   Evidence: PMID 12827358, 15383652 Closed in the default model.

2579. Cholesterol Precursor Intracellular Transport
   provitamin D3 [endoplasmic reticulum] => provitamin D3 [cytosol] Closed in the default model.

2580. Transport of Cholesta-5, 7-Dien-3Beta-Ol, Active Transport, EC 3.1.1.4
   ATP [cytosol] + H2O [cytosol] + provitamin D3 [cytosol] => ADP [cytosol] + H+ [cytosol] + Pi [cytosol] + provitamin D3 [extracellular] Closed in the default model.

2581. Transport of Cholesta-5, 7-Dien-3Beta-Ol, Diffusion, EC 3.1.1.4
   provitamin D3 [cytosol] <=> provitamin D3 [extracellular]

2582. Acetyl Coenzyme A Transport
   acetyl-CoA [cytosol] => acetyl-CoA [endoplasmic reticulum]
   Genes: SLC33A1 Closed in the default model.

2583. Fatty Acid Intracellular Transport
   (7Z,10Z,13Z,16Z)-docosatetraenoyl-CoA [cytosol] <=> (7Z,10Z,13Z,16Z)-docosatetraenoyl-CoA [peroxisome]

2584. Adrenaline Secretion via Secretory Vesicle (ATP Driven)
   adrenaline [cytosol] + ATP [cytosol] + H2O [cytosol] => ADP [cytosol] + adrenaline [extracellular] + H+ [cytosol] + Pi [cytosol]
   Genes: SLC18A1 or SLC18A2
   Evidence: PMID 12827358, 15383652 Closed in the default model.

2585. V-Type ATPase, H+ Transporting, Lysosomal, EC 3.6.3.14
   ATP [cytosol] + H2O [cytosol] => ADP [cytosol] + H+ [lysosome] + Pi [cytosol]
   Genes: ((ATP6V0A4 and ATP6V0E1 and ATP6V0B and ATP6V0D2 and ATP6V0C) or (ATP6V0E1 and ATP6V0B and ATP6V0D2 and ATP6V0A2 and ATP6V0C) or (ATP6V0A4 and ATP6V0E1 and ATP6V0B and ATP6V0D1 and ATP6V0C) or (ATP6V0A1 and ATP6V0E1 and ATP6V0B and ATP6V0D2 and ATP6V0C) or (ATP6V0A1 and ATP6V0E1 and ATP6V0B and ATP6V0D1 and ATP6V0C) or (TCIRG1 and ATP6V0E1 and ATP6V0B and ATP6V0D1 and ATP6V0C) or (ATP6V0E1 and ATP6V0B and ATP6V0D1 and ATP6V0A2 and ATP6V0C) or (TCIRG1 and ATP6V0E1 and ATP6V0B and ATP6V0D2 and ATP6V0C)) and ((ATP6V1H and ATP6V1D and ATP6V1A and ATP6V1F and ATP6V1G1 and ATP6V1B2 and ATP6V1C1 and ATP6V1E2) or (ATP6V1H and ATP6V1D and ATP6V1A and ATP6V1B1 and ATP6V1F and ATP6V1G1 and ATP6V1C1 and ATP6V1E2) or (ATP6V1H and ATP6V1D and ATP6V1A and ATP6V1F and ATP6V1G1 and ATP6V1C2 and ATP6V1B2 and ATP6V1E2) or (ATP6V1H and ATP6V1D and ATP6V1A and ATP6V1F and ATP6V1E1 and ATP6V1G1 and ATP6V1B2 and ATP6V1C1) or (ATP6V1H and ATP6V1D and ATP6V1A and ATP6V1B1 and ATP6V1F and ATP6V1E1 and ATP6V1G1 and ATP6V1C1) or (ATP6V1H and ATP6V1D and ATP6V1A and ATP6V1F and ATP6V1B2 and ATP6V1C1 and ATP6V1G2 and ATP6V1E2) or (ATP6V1H and ATP6V1D and ATP6V1A and ATP6V1F and ATP6V1C2 and ATP6V1B2 and ATP6V1G2 and ATP6V1E2) or (ATP6V1H and ATP6V1D and ATP6V1A and ATP6V1F and ATP6V1E1 and ATP6V1B2 and ATP6V1C1 and ATP6V1G2) or (ATP6V1H and ATP6V1D and ATP6V1A and ATP6V1B1 and ATP6V1F and ATP6V1E1 and ATP6V1G3 and ATP6V1C1) or (ATP6V1H and ATP6V1D and ATP6V1A and ATP6V1F and ATP6V1C2 and ATP6V1B2 and ATP6V1G3 and ATP6V1E2) or (ATP6V1H and ATP6V1D and ATP6V1A and ATP6V1B1 and ATP6V1F and ATP6V1E1 and ATP6V1C2 and ATP6V1G2) or (ATP6V1H and ATP6V1D and ATP6V1A and ATP6V1B1 and ATP6V1F and ATP6V1C2 and ATP6V1G2 and ATP6V1E2) or (ATP6V1H and ATP6V1D and ATP6V1A and ATP6V1B1 and ATP6V1F and ATP6V1E1 and ATP6V1C1 and ATP6V1G2) or (ATP6V1H and ATP6V1D and ATP6V1A and ATP6V1F and ATP6V1B2 and ATP6V1G3 and ATP6V1C1 and ATP6V1E2) or (ATP6V1H and ATP6V1D and ATP6V1A and ATP6V1F and ATP6V1E1 and ATP6V1B2 and ATP6V1G3 and ATP6V1C1) or (ATP6V1H and ATP6V1D and ATP6V1A and ATP6V1B1 and ATP6V1F and ATP6V1C1 and ATP6V1G2 and ATP6V1E2) or (ATP6V1H and ATP6V1D and ATP6V1A and ATP6V1B1 and ATP6V1F and ATP6V1G3 and ATP6V1C1 and ATP6V1E2) or (ATP6V1H and ATP6V1D and ATP6V1A and ATP6V1F and ATP6V1E1 and ATP6V1C2 and ATP6V1B2 and ATP6V1G3) or (ATP6V1H and ATP6V1D and ATP6V1A and ATP6V1F and ATP6V1E1 and ATP6V1C2 and ATP6V1B2 and ATP6V1G2) or (ATP6V1H and ATP6V1D and ATP6V1A and ATP6V1B1 and ATP6V1F and ATP6V1E1 and ATP6V1C2 and ATP6V1G3) or (ATP6V1H and ATP6V1D and ATP6V1A and ATP6V1B1 and ATP6V1F and ATP6V1C2 and ATP6V1G3 and ATP6V1E2) or (ATP6V1H and ATP6V1D and ATP6V1A and ATP6V1B1 and ATP6V1F and ATP6V1G1 and ATP6V1C2 and ATP6V1E2) or (ATP6V1H and ATP6V1D and ATP6V1A and ATP6V1B1 and ATP6V1F and ATP6V1E1 and ATP6V1G1 and ATP6V1C2) or (ATP6V1H and ATP6V1D and ATP6V1A and ATP6V1F and ATP6V1E1 and ATP6V1G1 and ATP6V1C2 and ATP6V1B2))
   Evidence: PMID 10224039, 12628346

2586. Benzoate Transport (Diffusion), EC 3.5.1.6
   benzoate [extracellular] <=> benzoate [cytosol]

2587. Benzene Transporter, Endoplasmic Reticulum
   benzoate [cytosol] <=> benzoate [endoplasmic reticulum]

2588. Intracellular Transport of Benzoate
   benzoate [cytosol] <=> benzoate [mitochondria]

2589. Intracellular Transport, EC 1.1.1.197
   CDP-diacylglycerol-LD-PI pool [cytosol] => CDP-diacylglycerol-LD-PI pool [mitochondria] Closed in the default model.

2590. Fatty Acid Intracellular Transport
   (7Z,10Z,13Z,16Z,19Z)-docosapentaenoyl-CoA [cytosol] <=> (7Z,10Z,13Z,16Z,19Z)-docosapentaenoyl-CoA [peroxisome]

2591. Crmp Hs Transport, EC 2.7.7.15
   ceramide-1P pool [cytosol] => ceramide-1P pool [extracellular]
   Evidence: PMID 15585321 Closed in the default model.

2592. Carnitine Transport Peroxisome to Mitochondria
   4,8-dimethylnonanoylcarnitine [peroxisome] => 4,8-dimethylnonanoylcarnitine [mitochondria]
   Evidence: PMID 12814641, 15464416 Closed in the default model.

2593. Bile Acid Intracellular Transport, EC 1.14.19.1
   glycochenodeoxycholate [peroxisome] <=> glycochenodeoxycholate [cytosol]

2594. MAR01859
   glycochenodeoxycholate [cytosol] + lepidimoide [cytosol] => glycochenodeoxycholate [extracellular] + lepidimoide [extracellular] Closed in the default model.

2595. Bile Acid Intracellular Transport, EC 1.14.19.1
   glycochenodeoxycholate [extracellular] <=> glycochenodeoxycholate [cytosol]

2596. Dihydrofolate Reversible Mitochondrial Transport, EC 2.8.2.2
   dihydrofolate [cytosol] => dihydrofolate [mitochondria]
   Evidence: PMID 11375437 Closed in the default model.

2597. Lipid, Flip-Flop Intracellular Transport, EC 6.3.2.17
   farnesyl-PP [peroxisome] => farnesyl-PP [cytosol]
   Evidence: PMID 12840657 Closed in the default model.

2598. Transport of Farnesyl Diphosphate into the Endoplasmic Reticulum
   farnesyl-PP [cytosol] <=> farnesyl-PP [endoplasmic reticulum]

2599. Lipid, Flip-Flop Intracellular Transport, EC 6.3.2.17
   farnesyl-PP [peroxisome] <=> farnesyl-PP [endoplasmic reticulum]
   Evidence: PMID 12121718, 12840657, 14713247

2600. Blood Group Intracellular Transport
   Ley Glycolipid [extracellular] => Ley Glycolipid [cytosol] Closed in the default model.

2601. Blood Group Intracellular Transport
   Ley Glycolipid [Golgi apparatus] => Ley Glycolipid [cytosol] Closed in the default model.

2602. Blood Group Intracellular Transport
   Leb Glycolipid [extracellular] => Leb Glycolipid [cytosol] Closed in the default model.

2603. Blood Group Intracellular Transport, EC 3.2.1.51
   Leb Glycolipid [Golgi apparatus] => Leb Glycolipid [cytosol] Closed in the default model.

2604. Transport of Galactosyl Glucosyl Ceramide, EC 3.2.1.23
   Galactosyl Glucosyl Ceramide [cytosol] <=> Galactosyl Glucosyl Ceramide [Golgi apparatus]

2605. Transport of Galactosyl Glucosyl Ceramide, EC 3.2.1.23
   Galactosyl Glucosyl Ceramide [cytosol] <=> Galactosyl Glucosyl Ceramide [lysosome]

2606. Bile Acid Intracellular Transport
   glycocholate [peroxisome] => glycocholate [cytosol] Closed in the default model.

2607. MAR01852
   glycocholate [cytosol] + lepidimoide [cytosol] => glycocholate [extracellular] + lepidimoide [extracellular]
   Genes: SLC10A1
   Evidence: PMID 15975683 Closed in the default model.

2608. MAR08879
   glycocholate [extracellular] + HCO3- [cytosol] => glycocholate [cytosol] + HCO3- [extracellular]
   Genes: SLCO1A2 or SLCO1B3 or SLCO1B1 Closed in the default model.

2609. Bile Acid Intracellular Transport, EC 2.4.1.88
   glycocholate [extracellular] <=> glycocholate [cytosol]

2610. Transport of Guanosine-5'-Diphosphate, EC 2.1.2.10
   GDP [cytosol] => GDP [Golgi apparatus] Closed in the default model.

2611. Secretion of L-Glycerate, EC 1.2.3.5
   (S)-Glycerate [cytosol] => (S)-Glycerate [extracellular]
   Evidence: PMID 9604805

2612. Transport of Trans-Hexadec-2-Enoyl Coenzyme A
   (2E)-hexadecenoyl-CoA [cytosol] => (2E)-hexadecenoyl-CoA [peroxisome] Closed in the default model.

2613. H+/K+ Gastric/Non-Gastric P-ATPase And ABC ATPase, EC 3.6.3.10
   ATP [cytosol] + H2O [cytosol] + K+ [extracellular] => ADP [cytosol] + H+ [extracellular] + K+ [cytosol] + Pi [cytosol]
   Genes: ATP4A and ATP4B
   Evidence: PMID 2160952, 7900835 Closed in the default model.

2614. Hydroxymethylglutaryl Coenzyme A Reversible Peroxisomal Transport
   HMG-CoA [cytosol] <=> HMG-CoA [peroxisome]
   Evidence: PMID 14713247

2615. H Transporter, Endoplasmic Reticulum
   H+ [cytosol] => H+ [endoplasmic reticulum] Closed in the default model.

2616. H Transporter, Peroxisome
   H+ [cytosol] => H+ [peroxisome] Closed in the default model.

2617. Lactose Transport from Golgi to Extracellular (Via Vesicle), EC 1.14.13.9
   lactose [Golgi apparatus] => lactose [extracellular] Closed in the default model.

2618. Transport of Lipoate  via Sodium Symport
   ATP [cytosol] + H2O [cytosol] + lipoic acid [extracellular] + Na+ [extracellular] => ADP [cytosol] + H+ [cytosol] + lipoic acid [cytosol] + Na+ [cytosol] + Pi [cytosol]
   Genes: SLC5A6
   Evidence: PMID 10329687, 10334869, 12646417, 15561972, 9516450

2619. Lysophosphatidylcholine Transport
   2-lysolecithin pool [extracellular] <=> 2-lysolecithin pool [cytosol]
   Evidence: PMID 9430701

2620. Monoacylglycerol 2 Transport, EC 1.2.1.5
   1-acylglycerol-3P pool [extracellular] => 1-acylglycerol-3P pool [cytosol]
   Evidence: PMID 10344773 Closed in the default model.

2621. Sodium Transport (Uniport)
   Na+ [extracellular] => Na+ [cytosol]
   Genes: SLC5A1 or SLC5A5 or SLC5A3
   Evidence: PMID 10893432, 11024018, 11034615, 12679487, 12748858, 1372904, 15546855, 2490366, 7537337, 7789985, 8063771, 8559252, 8806637, 9341168 Closed in the default model.

2622. Sodium/Ammonium Proton Antiporter
   Na+ [cytosol] + NH4+ [extracellular] => Na+ [extracellular] + NH4+ [cytosol]
   Genes: SLC9A3 or SLC9A1 or SLC9A2
   Evidence: PMID 10444453, 12845533, 2536298, 2581505, 7631746, 8199403, 8595899 Closed in the default model.

2623. Transport of Ammonium ion via Proton Antiport, EC 2.7.4.6
   H+ [extracellular] + NH4+ [cytosol] => H+ [cytosol] + NH4+ [extracellular]
   Genes: RHAG or RHBG
   Evidence: PMID 10444453, 11024028, 12920597, 1417776, 14966114, 15284342, 8595899 Closed in the default model.

2624. Fatty Acid Intracellular Transport
   octanoyl-CoA [cytosol] => octanoyl-CoA [peroxisome] Closed in the default model.

2625. Oxalate Transport Out of Peroxisome, EC 4.1.1.23
   oxalate [peroxisome] => oxalate [cytosol]
   Evidence: PMID 15240345 Closed in the default model.

2626. Phosphatidate Transport, Nuclear
   phosphatidate-LD-TAG pool [cytosol] => phosphatidate-LD-TAG pool [nucleus] Closed in the default model.

2627. Phosphatidylcholine Flippase, EC 3.6.3.1
   ATP [cytosol] + H2O [cytosol] + PC-LD pool [mitochondria] => ADP [cytosol] + H+ [cytosol] + PC-LD pool [cytosol] + Pi [cytosol]
   Genes: ATP10A
   Evidence: PMID 10856717, 11353404

Subsystem: Transport reactions